A KEGG organism pathway
Organism: Mannheimia haemolytica D171 (Prokaryotes > Bacteria > other Gammaproteobacteria > Mannheimia)
Derived from the reference map by orthology, which does not show that the pathway is active here.

Genes:
  J450_08160: alpha-L-fucosidase [K01206; EC 3.2.1.51]
  J450_00400: sialidase [K01186; EC 3.2.1.18]

The pathway described above: Lysosome - Mannheimia haemolytica D171
KEGG pathway mham04142
Class: Cellular Processes > Transport and catabolism

Lysosomes are membrane-delimited organelles in animal cells serving as the cell's main digestive compartment to which all sorts of macromolecules are delivered for degradation. They contain more than 40 hydrolases in an acidic environment (pH of about 5). After synthesis in the ER, lysosomal enzymes are decorated with mannose-6-phosphate residues, which are recognized by mannose-6-phosphate receptors in the trans-Golgi network. They are packaged into clathrin-coated vesicles and are transported to late endosomes. Substances for digestion are acquired by the lysosomes via a series of processes including endocytosis, phagocytosis, and autophagy.
